# De Novo Triacylglycerol Biosynthesis TG(18:2(9Z,12Z)/20:1(11Z)/20:3(8Z,11Z,14Z)) (SMP0075478, PW076494)

Organism: Bos taurus
Category: Metabolite Pathway / Metabolic
Propagated by homology from SMP0033244

## Summary
A triglyceride (TG, triacylglycerol, TAG, or triacylglyceride) is an ester derived from glycerol and three fatty acids. Triglycerides are the main constituents of body fat in humans and other animals, as well as vegetable fat. They are also present in the blood to enable the bidirectional transference of adipose fat and blood glucose from the liver, and are a major component of human skin oils (Wikipedia). De novo biosynthesis of triglycerides is also known as the phosphatidic acid pathway, and it is mainly associated with the liver and adipose tissue. All membrane-localized enzymes are coloured dark green in the image. First, dihydroxyacetone phosphate (or glycerone phosphate) from glycolysis is used by the cytosolic enzyme glycerol-3-phosphate dehydrogenase [NAD(+)] to synthesize sn-glycerol 3-phosphate. Second, the mitochondrial outer membrane enzyme glycerol-3-phosphate acyltransferase esterifies an acyl-group to the sn-1 position of sn-glycerol 3-phosphate to form 1-acyl-sn-glycerol 3-phosphate (lysophosphatidic acid or LPA). The next three steps are localized to the endoplasmic reticulum membrane. The enzyme 1-acyl-sn-glycerol-3-phosphate acyltransferase converts LPA into phosphatidic acid (1,2-diacyl-sn-glycerol 3-phosphate) by esterifying an acyl-group to the sn-2 position of the glycerol backbone. Next, magnesium-dependent phosphatidate phosphatase catalyzes the conversion of phosphatidic acid into diacylglycerol. Last, the enzyme diacylglycerol O-acyltransferase synthesizes triacylglycerol from diacylglycerol and a fatty acyl-CoA.

## Proteins
Glycerol-3-phosphate dehydrogenase [NAD(+)], cytoplasmic (GPD1, Q5EA88); Dihydroxyacetone phosphate acyltransferase (GNPAT, A4IF87); Lipin 1 (LPIN1, E1BPE8); Diacylglycerol O-acyltransferase 1 (DGAT1, Q8MK44); 1-acyl-sn-glycerol-3-phosphate acyltransferase alpha (AGPAT1, Q95JH2)

## Metabolites
Coenzyme A; DG(18:2(9Z,12Z)/20:1(11Z)/0:0); Dihomo-gamma-Linolenoyl-CoA; Dihydroxyacetone phosphate; Glycerol 3-phosphate; Gondoyl-CoA; Hydrogen Ion; LPA(18:2(9Z,12Z)/0:0); Linoleoyl-CoA; NAD; NADH; PA(18:2(9Z,12Z)/20:1(11Z)); Phosphate; TG(18:2(9Z,12Z)/20:1(11Z)/20:3(8Z,11Z,14Z)); Water

## Reactions and transport
1. NADH + Dihydroxyacetone phosphate + Hydrogen Ion => NAD + Glycerol 3-phosphate; enzyme: Glycerol-3-phosphate dehydrogenase [NAD(+)], cytoplasmic (GPD1)
2. Linoleoyl-CoA + Glycerol 3-phosphate => Coenzyme A + LPA(18:2(9Z,12Z)/0:0); enzyme: Dihydroxyacetone phosphate acyltransferase (GNPAT)
3. Transport: LPA(18:2(9Z,12Z)/0:0) [Mitochondrial Outer Membrane] => LPA(18:2(9Z,12Z)/0:0) [Endoplasmic Reticulum Membrane]
4. Gondoyl-CoA + LPA(18:2(9Z,12Z)/0:0) => Coenzyme A + PA(18:2(9Z,12Z)/20:1(11Z)); enzyme: 1-acyl-sn-glycerol-3-phosphate acyltransferase alpha (AGPAT1)
5. Water + PA(18:2(9Z,12Z)/20:1(11Z)) => DG(18:2(9Z,12Z)/20:1(11Z)/0:0) + Phosphate; enzyme: Lipin 1 (LPIN1)
6. Dihomo-gamma-Linolenoyl-CoA + DG(18:2(9Z,12Z)/20:1(11Z)/0:0) => Coenzyme A + TG(18:2(9Z,12Z)/20:1(11Z)/20:3(8Z,11Z,14Z)); enzyme: Diacylglycerol O-acyltransferase 1 (DGAT1)

## Linked pathways
Glycolysis via Dihydroxyacetone phosphate

## References
PMID 8944226, PMID 16305752, PMID 11860120, PMID 19393038, PMID 11827942, PMID 12077321